# 2-Oxocarboxylic acid metabolism - Chlamydia muridarum Nigg3
KEGG pathway cmx01210
Organism: Chlamydia muridarum Nigg3 (Prokaryotes > Bacteria > Chlamydiota > Chlamydia)
Genes are placed on KEGG's reference pathway by orthology. The organism may not use every step.
Class: Pathway map

2-Oxocarboxylic acids, also called 2-oxo acids and alpha-keto acids, are the most elementary set of metabolites that includes pyruvate (2-oxopropanoate), 2-oxobutanoate, oxaloacetate (2-oxosuccinate) and 2-oxoglutarate. This diagram illustrates the architecture of chain extension and modification reaction modules for 2-oxocarboxylic acids. The chain extension module RM001 is a tricarboxylic pathway where acetyl-CoA derived carbon is used to extend the chain length by one. The chain modification modules RM002 (including RM032) and RM033, together with a reductive amination step (RC00006 or RC00036), generate basic and branched-chain amino acids, respectively. The modification module RM030 is used in the biosynthesis of glucosinolates, a class of plant secondary metabolites, for conversion to oxime followed by addition of thio-glucose moiety. Furthermore, the chain extension from 2-oxoadipate to 2-oxosuberate is followed by coenzyme B biosynthesis in methonogenic archaea.

Reactions:
  L-Aspartate => 4-Phospho-L-aspartate. ATP + L-Aspartate <=> ADP + 4-Phospho-L-aspartate (R00480, EC 2.7.2.4). Catalysed by aspartate kinase: DNC_03250.
  4-Phospho-L-aspartate => L-Aspartate 4-semialdehyde. L-Aspartate 4-semialdehyde + Orthophosphate + NADP+ <=> 4-Phospho-L-aspartate + NADPH + H+ (R02291, EC 1.2.1.11). Catalysed by aspartate-semialdehyde dehydrogenase: DNC_03255.
  Links 2-Oxoglutarate + L-Phenylalanine and L-Glutamate + Phenylpyruvate. L-Phenylalanine + 2-Oxoglutarate <=> Phenylpyruvate + L-Glutamate (R00694, EC 2.6.1.1). Catalysed by aspartate aminotransferase: DNC_00030.
  Links 2-Oxoglutarate + L-Tyrosine and L-Glutamate + 3-(4-Hydroxyphenyl)pyruvate. L-Tyrosine + 2-Oxoglutarate <=> 3-(4-Hydroxyphenyl)pyruvate + L-Glutamate (R00734, EC 2.6.1.1). Catalysed by aspartate aminotransferase: DNC_00030.
  2-Oxoglutarate => Succinyl-CoA. 2-Oxoglutarate + CoA + NAD+ <=> Succinyl-CoA + CO2 + NADH + H+ (R08549, EC 1.2.1.105). Catalysed by 2-oxoglutarate dehydrogenase E1 component: DNC_01630; dihydrolipoyl dehydrogenase: DNC_04300; 2-oxoglutarate dehydrogenase E2 component (dihydrolipoamide succinyltransferase): DNC_01635, DNC_03450.
  2-Oxoadipate => Glutaryl-CoA. 2-Oxoadipate + CoA + NAD+ <=> Glutaryl-CoA + CO2 + NADH + H+ (R01933, EC 1.2.1.-). Catalysed by dihydrolipoyl dehydrogenase: DNC_04300; 2-oxoglutarate dehydrogenase E2 component (dihydrolipoamide succinyltransferase): DNC_01635, DNC_03450.
  Pyruvate => Acetyl-CoA. Pyruvate + CoA + NAD+ <=> Acetyl-CoA + CO2 + NADH + H+ (R00209, EC 1.2.1.104). Catalysed by pyruvate dehydrogenase E1 component subunit alpha: DNC_02620; pyruvate dehydrogenase E1 component subunit beta: DNC_02625; dihydrolipoyl dehydrogenase: DNC_04300; pyruvate dehydrogenase E2 component (dihydrolipoyllysine-residue acetyltransferase): DNC_02630.
  3-Methyl-2-oxobutanoic acid => 2-Methylpropanoyl-CoA. 3-Methyl-2-oxobutanoic acid + CoA + NAD+ <=> 2-Methylpropanoyl-CoA + CO2 + NADH + H+ (R01210, EC 1.2.1.25). Catalysed by dihydrolipoyl dehydrogenase: DNC_04300; 2-oxoisovalerate dehydrogenase E1 component: DNC_03135.
  (S)-3-Methyl-2-oxopentanoic acid => (S)-2-Methylbutanoyl-CoA. (S)-3-Methyl-2-oxopentanoic acid + CoA + NAD+ <=> (S)-2-Methylbutanoyl-CoA + CO2 + NADH + H+ (R03171, EC 1.2.1.25). Catalysed by dihydrolipoyl dehydrogenase: DNC_04300; 2-oxoisovalerate dehydrogenase E1 component: DNC_03135.
  Oxaloacetate <=> L-Aspartate. L-Aspartate + 2-Oxoglutarate <=> Oxaloacetate + L-Glutamate (R00355, EC 2.6.1.1). Catalysed by aspartate aminotransferase: DNC_00030.
  4-Methyl-2-oxopentanoate => 3-Methylbutanoyl-CoA. 4-Methyl-2-oxopentanoate + CoA + NAD+ <=> 3-Methylbutanoyl-CoA + CO2 + NADH + H+ (R01651, EC 1.2.1.25). Catalysed by dihydrolipoyl dehydrogenase: DNC_04300; 2-oxoisovalerate dehydrogenase E1 component: DNC_03135.

Modules complete in this genome:
  Citrate cycle, second carbon oxidation, 2-oxoglutarate => oxaloacetate (M00011)
  Pyruvate oxidation, pyruvate => acetyl-CoA (M00307)
